AGORA2 Helicobacter pylori HPAG1: CoA synthesis
Organism: Helicobacter pylori HPAG1
11 reactions and 10 genes.
Reactions are grouped by the subsystem they have in other AGORA2 strains.

reaction | equation | compartment | EC | gene rule | PMID
acyl-carrier protein synthase | apoprotein + CoA → acyl carrier protein + H+ + adenosine 3,5-bismonophosphate(4-) | cytoplasm | 2.7.8.7 | HPAG1_RS03990 | -
3-methyl-2-oxobutanoate hydroxymethyltransferase | 3-methyl-2-oxobutanoate + H2O + 5,10-Methylenetetrahydrofolate → 2-Dehydropantoate + 5,6,7,8-Tetrahydrofolate | cytoplasm | 2.1.2.11 | 357544.13.406.peg | -
2 dehydropantoate 2 reductase | 2-Dehydropantoate + H+ + NADPH ⇌ NADP+ + (R)-Pantoate | cytoplasm | 1.1.1.169 | WP_001207766.1 or HPAG1_RS01735 | -
pantothenate synthase | beta-alanine + ATP + (R)-Pantoate → AMP + H+ + (R)-Pantothenate + Diphosphate | cytoplasm | 6.3.2.1 | 357544.13.8.peg | -
Pantothenate Kinase | ATP + (R)-Pantothenate → D-4-Phosphopantothenate + ADP + H+ | cytoplasm | 2.7.1.33 | 357544.13.876_9.peg | -
Phosphopantothenate-Cysteine Ligase | D-4-Phosphopantothenate + ATP + L-cysteine → N-((R)-4-Phosphopantothenoyl)-L-cysteine + AMP + H+ + Diphosphate | cytoplasm | 6.3.2.-, 6.3.2.5 | HPAG1_RS04165 | -
Phosphopantothenoylcysteine Decarboxylase | N-((R)-4-Phosphopantothenoyl)-L-cysteine + H+ → CO2 + Pantetheine 4-phosphate | cytoplasm | 4.1.1.36 | 357544.13.857.peg | -
Phosphopantetheine Adenylyltransferase (Ec 2.7.7.3) | ATP + H+ + Pantetheine 4-phosphate → Dephospho-CoA + Diphosphate | cytoplasm | - | 357544.13.1488_15.peg | -
Dephospho Coenzyme A Kinase | ATP + Dephospho-CoA → ADP + CoA + H+ | cytoplasm | 2.7.1.24 | 357544.13.848_12.peg | -
ATP:Pantothenate 4-Phosphotransferase | ATP + pantetheine ⇌ ADP + H+ + Pantetheine 4-phosphate | cytoplasm | 2.7.1.33 | 357544.13.876_9.peg | -
(R)-4-Phosphopantothenate:L-Cysteine Ligase Ec:6.3.2.5 | D-4-Phosphopantothenate + CTP + L-cysteine → N-((R)-4-Phosphopantothenoyl)-L-cysteine + CMP + H+ + Diphosphate | cytoplasm | 6.3.2.5 | 357544.13.857.peg | -

Genes: HPAG1_RS03990, 357544.13.848_12.peg, WP_001207766.1, HPAG1_RS01735, 357544.13.406.peg, 357544.13.8.peg, 357544.13.876_9.peg, 357544.13.857.peg, HPAG1_RS04165, 357544.13.1488_15.peg